adenosine deoxyribonucleotides de novo biosynthesis II in an organism or community that the file does not name
Subsystem of output_orthofinder_from_ec042 (PaulineGHG/aucomana), a genome-scale metabolic model of an organism or community that the file does not name. It holds 3 reactions and 5 genes.

- ADP + a reduced thioredoxin => dADP + an oxidized thioredoxin + H2O in the cytosol. ADP reductase, encoded by (SF2317) or (SF2704) or (SF2316) or (SF2703).
- formate + ATP + H+ => CO2 + dATP + H2O in the cytosol. anaerobic ribonucleoside-triphosphate reductase, encoded by SF4252.
- ADP + a reduced NrdH glutaredoxin-like protein => dADP + an oxidized NrdH glutaredoxin-like protein + H2O in the cytosol. ribonucleoside-diphosphate reductase 1, encoded by (SF2317) or (SF2704) or (SF2316) or (SF2703).

Genes: SF2317, SF2704, SF2316, SF2703, SF4252